Porphyrin and chlorophyll metabolism in Lachnospira pectinoschiza (metagenomic species pangenome msp_0087)
Subsystem of Gut microbiome atlas model msp_0087, a genome-scale metabolic model of Lachnospira pectinoschiza (metagenomic species pangenome msp_0087). It holds 37 reactions.
The model file names no subsystems; reactions are grouped by the subsystem or pathway that their identifiers have in BiGG, VMH, KEGG or MetaCyc, so a group may be only a fragment of its pathway.

reaction | equation | compartment | EC | gene rule | PMID
5-Aminolevulinate hydro-lyase(adding 5-aminolevulinate and | 2 5-Aminolevulinate → 2 H2O + H+ + Porphobilinogen | cytosol | 4.2.1.24 | - | -
Porphobilinogen ammonia-lyase (polymerizing) | H2O + 4 Porphobilinogen → 4 NH3 + Hydroxymethylbilane | cytosol | 2.5.1.61, 4.3.1.8 | - | -
Hydroxymethylbilane hydro-lyase(cyclizing) | Hydroxymethylbilane ⇌ H2O + UroporphyrinogenIII | cytosol | 4.2.1.75 | - | -
S-Adenosyl-L-methionine:uroporphyrin-III C-methyltransferase | 2 S-Adenosyl-L-methionine + UroporphyrinogenIII ⇌ 2 S-Adenosyl-homocysteine + 2 H+ + Precorrin 2 | cytosol | 2.1.1.107 | - | -
S-Adenosyl-L-methionine:precorrin-4 C20-methyltransferase | S-Adenosyl-L-methionine + H+ + Precorrin 2 ⇌ S-Adenosyl-homocysteine + Precorrin 3A | cytosol | 2.1.1.130 | - | -
S-Adenosyl-L-methionine:1-precorrin-6Y C5,15-methyltransferase | 2 S-Adenosyl-L-methionine + Precorrin 6B ⇌ CO2 + 2 S-Adenosyl-homocysteine + 2 H+ + Precorrin 8 | cytosol | 2.1.1.132 | - | -
S-Adenosyl-L-methionine:precorrin-3B C17-methyltransferase | S-Adenosyl-L-methionine + Precorrin 3B ⇌ S-Adenosyl-homocysteine + 2 H+ + Precorrin 4 | cytosol | 2.1.1.131 | - | -
S-adenosyl-L-methionine:precorrin-4 C11 methyltransferase | S-Adenosyl-L-methionine + Precorrin 4 ⇌ S-Adenosyl-homocysteine + H+ + Precorrin 5 | cytosol | 2.1.1.133 | - | -
precorrin-3B C17-methyltransferase | S-Adenosyl-L-methionine + Cobalt-precorrin 3 ⇌ S-Adenosyl-homocysteine + H+ + Cobalt-precorrin 4 | cytosol | 2.1.1.131 | - | -
cobalt-precorrin-4 methyltransferase | S-Adenosyl-L-methionine + Cobalt-precorrin 4 ⇌ S-Adenosyl-homocysteine + Cobalt-precorrin 5 | cytosol | 2.1.1.133 | - | -
rxn07587 | S-Adenosyl-homocysteine + H+ + Cobalt-precorrin 6 → S-Adenosyl-L-methionine + Cobalt-precorrin 5B | cytosol | 2.1.1.195 | - | -
coproporphyrinogen-III:S-adenosyl-L-methionine | 2 S-Adenosyl-L-methionine + CoproporphyrinogenIII ⇌ 2 CO2 + 2 L-Methionine + ProtoporphyrinogenIX + 2 5'-Deoxyadenosine | cytosol | 1.3.99.22 | - | -
S-adenosyl-L-methionine:cobalt-factor-II C20-methyltransferase | S-Adenosyl-L-methionine + Cobalt-precorrin 2 ⇌ S-Adenosyl-homocysteine + Cobalt-factor III | cytosol | 2.1.1.151 | - | -
rxn07586 | H+ + Acetaldehyde + Cobalt-precorrin 5B → H2O + Cobalt-precorrin 5 | cytosol | 3.7.1.12 | - | -
Precorrin 8X 11,12-methylmutase | H+ + Precorrin 8 ⇌ Hydrogenobyrinate | cytosol | 5.4.1.2 | - | -
rxn06887 | 2 H2O + 2 ATP + 2 L-Glutamine + Hydrogenobyrinate ⇌ 2 ADP + 2 Phosphate + 2 L-Glutamate + 2 H+ + Hydrogenobyrinate diamide | cytosol | 6.3.5.9 | - | -
adenosylcobyric acid synthase (glutamine-hydrolysing) | 4 H2O + 4 ATP + 4 L-Glutamine + Adenosyl cobyrinate diamide ⇌ 4 ADP + 4 Phosphate + 4 L-Glutamate + 4 H+ + Adenosylcobyric acid | cytosol | 6.3.5.10 | - | -
L-Glutamate:tRNA(Glu) ligase (AMP-forming) | ATP + L-Glutamate + H+ + tRNA-Glu → PPi + AMP + L-Glutamyl-tRNA-Glu | cytosol | 6.1.1.17, 6.1.1.24 | - | -
L-glutamate-semialdehyde: NADP+ | NADPH + H+ + L-Glutamyl-tRNA-Glu ⇌ NADP + L-Glutamate1-semialdehyde + tRNA-Glu | cytosol | 1.2.1.70 | - | -
(S)-4-Amino-5-oxopentanoate 4,5-aminomutase | 5-Aminolevulinate ⇌ L-Glutamate1-semialdehyde | cytosol | 5.4.3.8 | - | -
rxn06979 | 2 H2O + 2 ATP + 2 L-Glutamine + Cobyrinate ⇌ 2 ADP + 2 Phosphate + 2 L-Glutamate + 2 H+ + Cob(II)yrinate diamide | cytosol | 6.3.1.- | - | -
adenosylcobyric acid:(R)-1-aminopropan-2-yl phosphate ligase | ATP + (R)-1-Aminopropan-2-yl phosphate + Adenosylcobyric acid ⇌ ADP + Phosphate + 2 H+ + Adenosyl cobinamide phosphate | cytosol | 6.3.1.10 | - | -
Adenosyl cobinamide kinase | ADP + H+ + Adenosyl cobinamide phosphate → ATP + Adenosyl cobinamide | cytosol | 2.7.1.156 | - | -
adenosylcobyric acid:(R)-1-aminopropan-2-ol ligase (ADP-forming) | ADP + Phosphate + H+ + Adenosyl cobinamide → ATP + 1-Aminopropan-2-ol + Adenosylcobyric acid | cytosol | 6.3.1.10 | - | -
Adenosyl cobinamide phosphate guanyltransferase | GTP + H+ + Adenosyl cobinamide phosphate ⇌ PPi + Adenosylcobinamide-GDP | cytosol | 2.7.7.62 | - | -
Adenosylcobalamin 5'-phosphate synthase | alpha-Ribazole + Adenosylcobinamide-GDP ⇌ GMP + Calomide | cytosol | 2.7.8.26 | - | -
rxn04413 | GDP + H+ + Adenosyl cobinamide phosphate → GTP + Adenosyl cobinamide | cytosol | 2.7.1.156 | - | -
S-Adenosyl-L-methionine:uroporphyrin-III C-methyltransferase | 2 H+ + Siroheme → Sirohydrochlorin + Fe2+ | cytosol | 4.99.1.4 | - | -
S-Adenosyl-L-methionine:uroporphyrin-III C-methyltransferase | NADH + H+ + Sirohydrochlorin → NAD + Precorrin 2 | cytosol | 1.3.1.76, 2.1.1.107 | - | -
Mg-protoporphyrin IX magnesium-lyase | H2O + ATP + Mg + Protoporphyrin ⇌ ADP + Phosphate + 3 H+ + Mg-protoporphyrin IX | cytosol | 6.6.1.1 | - | -
Nicotinate-nucleotide:dimethylbenzimidazole | Nicotinate ribonucleotide + Dimethylbenzimidazole ⇌ H+ + Niacin + alpha-Ribazole 5'-phosphate | cytosol | 2.4.2.21 | - | -
alpha-ribazole 5-phosphate phosphatase | H2O + alpha-Ribazole 5'-phosphate → Phosphate + H+ + alpha-Ribazole | cytosol | 3.1.3.73 | - | -
precorrin-6Y:NADP+ oxidoreductase | NADP + Precorrin 6B ⇌ NADPH + H+ + Precorrin 6A | cytosol | 1.3.1.54 | - | -
sirohydrochlorin cobalt-lyase | Cobalt-precorrin 2 → 2 H+ + Co2+ + Sirohydrochlorin | cytosol | 4.99.1.3 | - | -
precorrin-6A reductase | NADPH + H+ + Cobalt-precorrin 6 ⇌ NADP + Cobalt-precorrin 6B | cytosol | 1.3.1.54 | - | -
precorrin-8X methylmutase | Cobalt-precorrin 8 ⇌ Cobyrinate | cytosol | 5.4.1.2 | - | -
L-threonine-O-3-phosphate carboxy-lyase | H+ + L-Threonine phosphate → CO2 + (R)-1-Aminopropan-2-yl phosphate | cytosol | 4.1.1.81 | - | -